# De Novo Triacylglycerol Biosynthesis TG(18:3(6Z,9Z,12Z)/20:4(5Z,8Z,11Z,14Z)/18:3(9Z,12Z,15Z)) (SMP0024616, PW025491)

Organism: Homo sapiens
Category: Metabolite Pathway / Metabolic

## Description
A triglyceride (TG, triacylglycerol, TAG, or triacylglyceride) is an ester derived from glycerol and three fatty acids. Triglycerides are the main constituents of body fat in humans and other animals, as well as vegetable fat. They are also present in the blood to enable the bidirectional transference of adipose fat and blood glucose from the liver, and are a major component of human skin oils. (Wikipedia) De novo biosynthesis of triglycerides is also known as the phosphatidic acid pathway, and it is mainly associated with the liver and adipose tissue. All membrane-localized enzymes are coloured dark green in the image. First, dihydroxyacetone phosphate (or glycerone phosphate) from glycolysis is used by the cytosolic enzyme glycerol-3-phosphate dehydrogenase [NAD(+)] to synthesize sn-glycerol 3-phosphate. Second, the mitochondrial outer membrane enzyme glycerol-3-phosphate acyltransferase esterifies an acyl-group to the sn-1 position of sn-glycerol 3-phosphate to form 1-acyl-sn-glycerol 3-phosphate (lysophosphatidic acid or LPA). The next three steps are localized to the endoplasmic reticulum membrane. The enzyme 1-acyl-sn-glycerol-3-phosphate acyltransferase converts LPA into phosphatidic acid (1,2-diacyl-sn-glycerol 3-phosphate) by esterifying an acyl-group to the sn-2 position of the glycerol backbone. Next, magnesium-dependent phosphatidate phosphatase catalyzes the conversion of phosphatidic acid into diacylglycerol. Last, the enzyme diacylglycerol O-acyltransferase synthesizes triacylglycerol from diacylglycerol and a fatty acyl-CoA.

## Proteins
Glycerol-3-phosphate acyltransferase 1, mitochondrial (GPAM, Q9HCL2); Glycerol-3-phosphate dehydrogenase [NAD(+)], cytoplasmic (GPD1, P21695); 1-acyl-sn-glycerol-3-phosphate acyltransferase alpha (AGPAT1, Q99943); Diacylglycerol O-acyltransferase 1 (DGAT1, O75907); Phosphatidate phosphatase LPIN1 (LPIN1, Q14693)

## Metabolites
Arachidonyl-CoA; Coenzyme A; DG(18:3(6Z,9Z,12Z)/20:4(5Z,8Z,11Z,14Z)/0:0); Dihydroxyacetone phosphate; Glycerol 3-phosphate; Hydrogen Ion; LPA(18:3(6Z,9Z,12Z)/0:0); NAD; NADH; PA(18:3(6Z,9Z,12Z)/20:4(5Z,8Z,11Z,14Z)); Phosphate; TG(18:3(6Z,9Z,12Z)/20:4(5Z,8Z,11Z,14Z)/18:3(9Z,12Z,15Z)); Water; alpha-Linolenoyl-CoA; gamma-Linolenoyl-CoA

## Reactions
1. NADH + Dihydroxyacetone phosphate + Hydrogen Ion => NAD + Glycerol 3-phosphate; catalysed by Glycerol-3-phosphate dehydrogenase [NAD(+)], cytoplasmic (GPD1)
2. gamma-Linolenoyl-CoA + Glycerol 3-phosphate => Coenzyme A + LPA(18:3(6Z,9Z,12Z)/0:0); catalysed by Glycerol-3-phosphate acyltransferase 1, mitochondrial (GPAM)
3. Arachidonyl-CoA + LPA(18:3(6Z,9Z,12Z)/0:0) => Coenzyme A + PA(18:3(6Z,9Z,12Z)/20:4(5Z,8Z,11Z,14Z)); catalysed by 1-acyl-sn-glycerol-3-phosphate acyltransferase alpha (AGPAT1)
4. Water + PA(18:3(6Z,9Z,12Z)/20:4(5Z,8Z,11Z,14Z)) => DG(18:3(6Z,9Z,12Z)/20:4(5Z,8Z,11Z,14Z)/0:0) + Phosphate; catalysed by Phosphatidate phosphatase LPIN1 (LPIN1)
5. alpha-Linolenoyl-CoA + DG(18:3(6Z,9Z,12Z)/20:4(5Z,8Z,11Z,14Z)/0:0) => Coenzyme A + TG(18:3(6Z,9Z,12Z)/20:4(5Z,8Z,11Z,14Z)/18:3(9Z,12Z,15Z)); catalysed by Diacylglycerol O-acyltransferase 1 (DGAT1)

## Linked pathways
Glycolysis via Dihydroxyacetone phosphate

## References
PMID 18238778, PMID 21873652, PMID 16214399, PMID 8944226, PMID 24549054, PMID 7772607, PMID 14702039, PMID 17974005